Pentose and glucuronate interconversions in Microbacterium testaceum StLB037
Subsystem of KBase model GCF_000202635.1, a genome-scale metabolic model of Microbacterium testaceum StLB037. It holds 10 reactions and 10 genes.
The model file names no subsystems; reactions are grouped by the subsystem or pathway that their identifiers have in BiGG, VMH, KEGG or MetaCyc, so a group may be only a fragment of its pathway.

- ATP + D-Ribulose <-> ADP + H+ + D-Ribulose5-phosphate in the cytosol. ATP:D-ribulose 5-phosphotransferase (EC 2.7.1.16, 2.7.1.47), encoded by MTES_RS10870.
- Xylose <-> D-Lyxulose in the cytosol. D-xylose aldose-ketose-isomerase (EC 5.3.1.5), encoded by MTES_RS10835.
- ATP + D-Lyxulose <-> ADP + H+ + D-Xylulose5-phosphate in the cytosol. ATP:D-xylulose 5-phosphotransferase (EC 2.7.1.17), encoded by MTES_RS10840.
- L-ribulose-5-phosphate <-> D-Xylulose5-phosphate in the cytosol. L-ribulose-5-phosphate 4-epimerase (EC 5.1.3.4), encoded by MTES_RS10865.
- UTP + Glucose-1-phosphate <-> PPi + UDP-glucose in the cytosol. UTP:alpha-D-glucose-1-phosphate uridylyltransferase (EC 2.7.7.9), encoded by MTES_RS13845.
- ATP + L-Lyxulose <-> ADP + H+ + L-Xylulose 1-phosphate in the cytosol. ATP:L-xylulose 1-phosphotransferase (EC 2.7.1.5), encoded by MTES_RS09780.
- NAD + D-Mannonate <-> NADH + H+ + D-Fructuronate in the cytosol. D-Mannonate:NAD+ 5-oxidoreductase (EC 1.1.1.57), encoded by MTES_RS05820.
- NADP + L-Lyxitol <-> NADPH + H+ + L-Arabinose in the cytosol. L-Arabitol:NADP+ 1-oxidoreductase (EC 1.1.1.21), encoded by MTES_RS14445 and MTES_RS01840.
- L-Arabinose <-> L-Ribulose in the cytosol. L-Arabinose aldose-ketose-isomerase (EC 5.3.1.4), encoded by MTES_RS10875.
- ATP + L-Ribulose <-> ADP + H+ + L-ribulose-5-phosphate in the cytosol. ATP:L-ribulose 5-phosphotransferase (EC 2.7.1.16), encoded by MTES_RS10870.

Genes: MTES_RS10840, MTES_RS10865, MTES_RS10870, MTES_RS10875, MTES_RS10835, MTES_RS13845, MTES_RS09780, MTES_RS05820, MTES_RS14445, MTES_RS01840